One subsystem of sMtb2.0 (guisantagui/thesisRepo), a genome-scale metabolic model of Mycobacterium tuberculosis H37Rv: 23 reactions and 28 genes.

1. NAMH
   H+ + NADPH + Oxygen + UDP-N-acetylmuramate => H2O + NADP+ + UDP-N-glycolylmuramate  (cytoplasm)
   Genes: Rv3818

2. MURC, EC 6.3.2.8
   L-Alanine + ATP + 0.3 UDP-N-acetylmuramate + 0.7 UDP-N-glycolylmuramate <=> ADP + Orthophosphate + UDP-N-acetylmuramoyl-L-alanine  (cytoplasm)
   Genes: murC

3. S1
   L-Glutamate 5-semialdehyde <=> H2O + (S)-1-Pyrroline-5-carboxylate  (cytoplasm)

4. ROCA, EC 1.5.1.12
   2 H2O + NAD+ + (S)-1-Pyrroline-5-carboxylate => L-Glutamate + H+ + NADH  (cytoplasm)
   Genes: rocA

5. GLMS, EC 2.6.1.16
   D-Fructose 6-phosphate + L-Glutamine <=> D-Glucosamine 6-phosphate + L-Glutamate  (cytoplasm)
   Genes: glmS

6. Glutamate dehydrogenase, EC 1.4.1.2
   L-Glutamate + H2O + NAD+ => 2-Oxoglutarate + H+ + NADH + NH3  (cytoplasm)
   Genes: gdh

7. ASPBC, EC 2.6.1.1
   L-Glutamate + Oxaloacetate <=> 2-Oxoglutarate + L-Aspartate  (cytoplasm)
   Genes: aspB or aspC

8. GABT, EC 2.6.1.19
   2-Oxoglutarate + 4-Aminobytanoate <=> L-Glutamate + Succinate semialdehyde  (cytoplasm)
   Genes: gabT

9. MURI, EC 5.1.1.3
   L-Glutamate => D-Glutamate  (cytoplasm)
   Genes: murI

10. GLN, EC 6.3.1.2
   ATP + L-Glutamate + NH3 => ADP + L-Glutamine + Orthophosphate  (cytoplasm)
   Genes: glnA1 or glnA2 or glnA3 or glnA4

11. GLT, EC 1.4.1.13
   2-Oxoglutarate + L-Glutamine + H+ + NADPH => 2 L-Glutamate + NADP+  (cytoplasm)
   Genes: gltB and gltD

12. GADB, EC 4.1.1.15
   L-Glutamate => CO2 + 4-Aminobytanoate  (cytoplasm)
   Genes: gadB

13. ASNB, EC 6.3.5.4
   L-Aspartate + ATP + L-Glutamine + H2O => AMP + L-Asparagine + L-Glutamate + Diphosphate  (cytoplasm)
   Genes: asnB

14. ANSA, EC 3.5.1.1
   L-Asparagine + H2O => L-Aspartate + NH3  (cytoplasm)
   Genes: ansA

15. PAND, EC 4.1.1.11
   L-Aspartate => CO2 + beta-Alanine  (cytoplasm)
   Genes: panD

16. PANC, EC 6.3.2.1
   ATP + (R)-Pantoate + beta-Alanine => AMP + Pantothenate + Diphosphate  (cytoplasm)
   Genes: panC

17. ARGG, EC 6.3.4.5
   L-Aspartate + ATP + L-Citrulline => AMP + N-(L-Arginino)succinate + Diphosphate  (cytoplasm)
   Genes: argG

18. PURA, EC 6.3.4.4
   L-Aspartate + GTP + IMP => N6-(1,2-Dicarboxyethyl)-AMP + GDP + Orthophosphate  (cytoplasm)
   Genes: purA

19. NADB1, EC 1.4.3.16
   L-Aspartate + Fumarate => Iminoaspartate + Succinate  (cytoplasm)
   Genes: nadB

20. GABD, EC 1.2.1.16
   H2O + NADP+ + Succinate semialdehyde <=> H+ + NADPH + Succinate  (cytoplasm)
   Genes: gabD1 or gabD2

21. ALD, EC 1.4.1.1
   H+ + NADH + NH3 + Pyruvate <=> L-Alanine + H2O + NAD+  (cytoplasm)
   Genes: ald

22. ALR, EC 5.1.1.1
   L-Alanine <=> D-Alanine  (cytoplasm)
   Genes: alr

23. DDLA, EC 6.3.2.4
   ATP + 2 D-Alanine => ADP + D-Alanyl-D-alanine + Orthophosphate  (cytoplasm)
   Genes: ddlA

Subsystem: Alanine, aspartate and glutamate metabolism